# Bacterial chemotaxis - Cedecea neteri M006
KEGG pathway cem02030
Organism: Cedecea neteri M006 (Prokaryotes > Bacteria > Enterobacteria > Cedecea)
Projected from a reference pathway through KEGG orthologs, so not all of it need apply to this organism.
Class: Cellular Processes > Cell motility

Interactions and regulation (reference wiring, genes placed by orthology)
  Key: -> activation, -| inhibition, => induced expression, =| repressed expression, --- binding, -+- dissociation, ..> indirect effect, -/- lost interaction, ... state change.
  LH23_19500 [cheA] -> LH23_19445 [cheY]; LH23_19450 [cheB]; LH23_05165 [cheV] (phosphorylation)
  LH23_19450 [cheB] -> LH23_01500 [mcp] group (LH23_01500 [mcp], LH23_04955 [mcp], LH23_08260 [mcp], LH23_14145 [mcp], LH23_18580 [mcp], LH23_20310 [mcp], LH23_22840 [mcp], LH23_02275 [tsr], LH23_07770 [tsr], LH23_07855 [tsr], LH23_17615 [tsr], LH23_19465 [tar], LH23_20240 [tar], LH23_16060 [trg], LH23_17815 [trg], LH23_19460 [tap]); LH23_08100 [aer] (demethylation, inhibition)
  LH23_08100 [aer] -> the complex of LH23_19495 [cheW] + LH23_19500 [cheA]
  LH23_01500 [mcp] group -> the complex of LH23_19495 [cheW] + LH23_19500 [cheA]
  LH23_19445 [cheY] ..> the complex of fliN/LH23_10965 [fliN] + fliM/LH23_10970 [fliM] + fliG
  the complex of fliN/LH23_10965 [fliN] + fliM/LH23_10970 [fliM] + fliG ..> the complex of LH23_11170 [motA]/LH23_19510 [motA] + motB/LH23_11175 [motB]
  LH23_19455 [cheR] -> LH23_01500 [mcp] group; LH23_08100 [aer] (methylation, inhibition)
  LH23_19440 [cheZ] -| LH23_19445 [cheY] (dephosphorylation)
  fliN/LH23_10965 [fliN] -| LH23_19445 [cheY] (dephosphorylation)
  Maltose -> malE
  malE -> LH23_19465 [tar]/LH23_20240 [tar]
  LH23_19465 [tar]/LH23_20240 [tar] -> the complex of LH23_19495 [cheW] + LH23_19500 [cheA]
  D-Ribose -> LH23_05325 [rbsB] group (LH23_05325 [rbsB], LH23_06910 [rbsB], LH23_13165 [rbsB], LH23_17390 [rbsB])
  LH23_05325 [rbsB] group -> LH23_16060 [trg]/LH23_17815 [trg]
  LH23_16060 [trg]/LH23_17815 [trg] -> the complex of LH23_19495 [cheW] + LH23_19500 [cheA]
  D-Galactose -> LH23_21145 [mglB]
  LH23_21145 [mglB] -> LH23_16060 [trg]/LH23_17815 [trg]
  Dipeptide -> LH23_04875 [dppA]/LH23_15360 [dppA]/LH23_17735 [dppA]
  LH23_04875 [dppA]/LH23_15360 [dppA]/LH23_17735 [dppA] -> LH23_19460 [tap]
  LH23_19460 [tap] -> the complex of LH23_19495 [cheW] + LH23_19500 [cheA]
  Serine -> LH23_02275 [tsr] group (LH23_02275 [tsr], LH23_07770 [tsr], LH23_07855 [tsr], LH23_17615 [tsr])
  LH23_02275 [tsr] group -> the complex of LH23_19495 [cheW] + LH23_19500 [cheA]
  L-Aspartate -> LH23_19465 [tar]/LH23_20240 [tar]

Genes
  LH23_01500: chemotaxis protein [K03406]
  LH23_04955: chemotaxis protein [K03406]
  LH23_08260: chemotaxis protein [K03406]
  LH23_14145: chemotaxis protein [K03406]
  LH23_18580: chemotaxis protein [K03406]
  LH23_20310: chemotaxis protein [K03406]
  LH23_22840: chemotaxis protein [K03406]
  LH23_02275: chemotaxis protein [K05874]
  LH23_07770: chemotaxis protein [K05874]
  LH23_07855: chemotaxis protein [K05874]
  LH23_17615: chemotaxis protein [K05874]
  LH23_19465: chemotaxis protein [K05875]
  LH23_20240: chemotaxis protein [K05875]
  LH23_16060: chemotaxis protein [K05876]
  LH23_17815: Tar [K05876]
  LH23_19460: methyl-accepting protein IV [K05877]
  LH23_08100: aerotaxis receptor Aer [K03776]
  malE (LH23_06645): sugar ABC transporter substrate-binding protein [K10108]
  LH23_05325: D-ribose transporter subunit RbsB [K10439]
  LH23_06910: transcriptional regulator [K10439]
  LH23_13165: ABC transporter substrate-binding protein [K10439]
  LH23_17390: sugar ABC transporter substrate-binding protein [K10439]
  LH23_21145: sugar ABC transporter substrate-binding protein [K10540]
  LH23_04875: peptide ABC transporter substrate-binding protein [K12368]
  LH23_15360: peptide ABC transporter substrate-binding protein [K12368]
  LH23_17735: peptide ABC transporter substrate-binding protein [K12368]
  LH23_19500: chemotaxis protein CheA [K03407; EC 2.7.13.3]
  LH23_19495: chemotaxis protein CheW [K03408]
  LH23_19445: chemotaxis protein CheY [K03413]
  LH23_19440: chemotaxis protein CheZ [K03414]
  LH23_19450: chemotaxis protein [K03412; EC 3.1.1.61, 3.5.1.44]
  LH23_05165: chemotaxis protein CheV [K03415]
  LH23_19455: chemotaxis protein CheR [K00575; EC 2.1.1.80]
  fliG (LH23_10990): flagellar motor switch protein G [K02410]
  fliG (LH23_19790): flagellar motor switch protein G [K02410]
  LH23_10970: flagellar motor switch protein FliM [K02416]
  fliM (LH23_19820): flagellar motor switch protein FliM [K02416]
  LH23_10965: flagellar motor switch protein FliN [K02417]
  fliN (LH23_19825): flagellar motor switch protein FliN [K02417]
  LH23_11170: flagellar motor protein MotA [K02556]
  LH23_19510: flagellar motor protein MotA [K02556]
  LH23_11175: flagellar motor protein B [K02557]
  motB (LH23_19505): flagellar motor protein MotB [K02557]
